Pantothenate and CoA biosynthesis - Escherichia coli O157:H7 Sakai (EHEC)
KEGG pathway ecs00770
Organism: Escherichia coli O157:H7 Sakai (EHEC) (Prokaryotes > Bacteria > Enterobacteria > Escherichia)
Projected from a reference pathway through KEGG orthologs, so not all of it need apply to this organism.
Class: Metabolism > Metabolism of cofactors and vitamins

Pantothenate biosynthesis, valine/L-aspartate => pantothenate (module M00119, complete in this genome):
1) L-Valine <=> 3-Methyl-2-oxobutanoic acid. L-Valine + 2-Oxoglutarate <=> 3-Methyl-2-oxobutanoic acid + L-Glutamate (R01214, EC 2.6.1.42). Catalysed by branched-chain amino acid aminotransferase: ilvE (ECs_4704).
2) 3-Methyl-2-oxobutanoic acid => 2-Dehydropantoate. 5,10-Methylenetetrahydrofolate + 3-Methyl-2-oxobutanoic acid + H2O <=> Tetrahydrofolate + 2-Dehydropantoate (R01226, EC 2.1.2.11). Catalysed by 3-methyl-2-oxobutanoate hydroxymethyltransferase: panB (ECs_0138).
3) 2-Dehydropantoate <=> (R)-Pantoate. (R)-Pantoate + NADP+ <=> 2-Dehydropantoate + NADPH + H+ (R02472, EC 1.1.1.169). Catalysed by 2-dehydropantoate 2-reductase: panE (ECs_0479).
4) New starting compound: L-Aspartate => beta-Alanine. L-Aspartate <=> beta-Alanine + CO2 (R00489, EC 4.1.1.11). Catalysed by aspartate 1-decarboxylase: panD (ECs_0135).
5) (R)-Pantoate + beta-Alanine => Pantothenate. ATP + (R)-Pantoate + beta-Alanine <=> AMP + Diphosphate + Pantothenate (R02473, EC 6.3.2.1). Catalysed by pantoate--beta-alanine ligase: panC (ECs_0137).

Coenzyme A biosynthesis, pantothenate => CoA (module M00120, complete in this genome):
1) Pantothenate => D-4'-Phosphopantothenate. ATP + Pantothenate <=> ADP + D-4'-Phosphopantothenate (R03018, EC 2.7.1.33). Catalysed by type I pantothenate kinase: coaA (ECs_4901).
2) D-4'-Phosphopantothenate => (R)-4'-Phosphopantothenoyl-L-cysteine. CTP + D-4'-Phosphopantothenate + L-Cysteine <=> CMP + Diphosphate + (R)-4'-Phosphopantothenoyl-L-cysteine (R04231, EC 6.3.2.5). Catalysed by phosphopantothenoylcysteine decarboxylase / phosphopantothenate---cysteine ligase: dfp (ECs_4514).
3) (R)-4'-Phosphopantothenoyl-L-cysteine => Pantetheine 4'-phosphate. (R)-4'-Phosphopantothenoyl-L-cysteine <=> Pantetheine 4'-phosphate + CO2 (R03269, EC 4.1.1.36). Catalysed by phosphopantothenoylcysteine decarboxylase / phosphopantothenate---cysteine ligase: dfp.
4) Pantetheine 4'-phosphate <=> Dephospho-CoA. ATP + Pantetheine 4'-phosphate <=> Diphosphate + Dephospho-CoA (R03035, EC 2.7.7.3). Catalysed by pantetheine-phosphate adenylyltransferase: coaD (ECs_4509).
5) Dephospho-CoA => CoA. ATP + Dephospho-CoA <=> ADP + CoA (R00130, EC 2.7.1.24). Catalysed by dephospho-CoA kinase: coaE (ECs_0107).

Further reactions:
- Pantetheine 4'-phosphate <=> Dephospho-CoA. Dephospho-CoA + H2O <=> Pantetheine 4'-phosphate + AMP (R03036, EC 3.6.1.9). Catalysed by nucleoside triphosphate diphosphatase: mazG (ECs_3641).
- CoA + Apo-[acyl-carrier protein] => Acyl-carrier protein + Adenosine 3',5'-bisphosphate. CoA + Apo-[acyl-carrier protein] <=> Adenosine 3',5'-bisphosphate + Acyl-carrier protein (R01625, EC 2.7.8.7, 2.7.8.-). Catalysed by holo-[acyl-carrier protein] synthase: ECs_1284, acpS (ECs_3429); enterobactin synthetase component D / holo-[acyl-carrier protein] synthase: entD (ECs_0622); 4'-phosphopantetheinyl transferase: acpT (ECs_4342).
- Acyl-carrier protein => Pantetheine 4'-phosphate + Apo-[acyl-carrier protein]. Acyl-carrier protein + H2O <=> Pantetheine 4'-phosphate + Apo-[acyl-carrier protein] (R01623, EC 3.1.4.14). Catalysed by acyl carrier protein phosphodiesterase: acpH (ECs_0455).
- Pyruvate => (S)-2-Acetolactate. (S)-2-Acetolactate + CO2 <=> 2 Pyruvate (R00226, EC 2.2.1.6). Catalysed by acetolactate synthase I/II/III large subunit: ilvI (ECs_0081), ilvB (ECs_4612), ilvG (ECs_4702); acetolactate synthase I/III small subunit: ilvH (ECs_0082), ilvN (ECs_4611); acetolactate synthase II small subunit: ilvM (ECs_4703).
- (S)-2-Acetolactate => (R)-2,3-Dihydroxy-3-methylbutanoate. (R)-2,3-Dihydroxy-3-methylbutanoate + NADP+ <=> (S)-2-Acetolactate + NADPH + H+ (R04439, EC 1.1.1.86). Catalysed by ketol-acid reductoisomerase: ilvC (ECs_4708).
- (R)-2,3-Dihydroxy-3-methylbutanoate => 3-Methyl-2-oxobutanoic acid. (R)-2,3-Dihydroxy-3-methylbutanoate <=> 3-Methyl-2-oxobutanoic acid + H2O (R04441, EC 4.2.1.9). Catalysed by dihydroxy-acid dehydratase: ilvD (ECs_4705).
- 5,6-Dihydrouracil <=> Uracil. 5,6-Dihydrouracil + NAD+ <=> Uracil + NADH + H+ (R00977, EC 1.3.1.1). Catalysed by dihydropyrimidine dehydrogenase (NAD+) subunit PreT: preT (ECs_3038); dihydropyrimidine dehydrogenase (NAD+) subunit PreA: preA (ECs_3039).
- 5,6-Dihydrouracil => 3-Ureidopropionate. 5,6-Dihydrouracil + H2O <=> 3-Ureidopropionate (R02269, EC 3.5.2.2). Catalysed by dihydropyrimidinase: hyuA (ECs_3746).
- Pantetheine => Pantetheine 4'-phosphate. ATP + Pantetheine <=> ADP + Pantetheine 4'-phosphate (R02971, EC 2.7.1.33). Catalysed by type I pantothenate kinase: coaA.
- N-((R)-Pantothenoyl)-L-cysteine => (R)-4'-Phosphopantothenoyl-L-cysteine. ATP + N-((R)-Pantothenoyl)-L-cysteine <=> ADP + (R)-4'-Phosphopantothenoyl-L-cysteine (R04391, EC 2.7.1.33). Catalysed by type I pantothenate kinase: coaA.

Modules complete in this genome:
- Valine/isoleucine biosynthesis, pyruvate => valine / 2-oxobutanoate => isoleucine (M00019)
- Pantothenate biosynthesis, valine/L-aspartate => pantothenate (M00119)
- Coenzyme A biosynthesis, pantothenate => CoA (M00120)
